54005.7 (emmamglass/ProbioticsAndWomensHealth): Amino sugar and nucleotide sugar metabolism
Organism: Peptoniphilus harei
7 reactions and 5 genes.
The model file names no subsystems; reactions are grouped by the subsystem or pathway that their identifiers have in BiGG, VMH, KEGG or MetaCyc, so a group may be only a fragment of its pathway.
Identifiers like phar:NCTC13077_00557 are KEGG genes, often of other species, which seem to stand in for this genome's matching genes.

reaction | equation | compartment | EC | gene rule | PMID
rxn32450_c: Phosphoglucosamine Mutase | D-Glucosamine phosphate <=> D-Glucosamine1-phosphate | cytosol | 5.4.2.10 | phar:NCTC13077_00557 | -
rxn30020_c: Glucosamine-1-Phosphate N-Acetyltransferase | Acetyl-CoA + D-Glucosamine1-phosphate => CoA + H+ + N-Acetyl-D-glucosamine1-phosphate | cytosol | 2.3.1.157 | phar:NCTC13077_01218 | -
rxn30068_c: Udp-N-Acetylglucosamine Diphosphorylase | N-Acetyl-D-glucosamine1-phosphate + UTP <=> PPi + UDP-N-acetylglucosamine | cytosol | 2.7.7.23 | phar:NCTC13077_01218 | -
rxn00461_c: Phosphoenolpyruvate:Udp-N-Acetyl-D-Glucosamine 1-Carboxyvinyl-Transferase | UDP-N-acetylglucosamine + Phosphoenolpyruvate => UDP-N-acetylglucosamine enolpyruvate + Phosphate | cytosol | 2.5.1.7 | phar:NCTC13077_01541 | -
rxn02285_c: UDP-N-acetylmuramate:NADP+ oxidoreductase | UDP-MurNAc + NADP <=> NADPH + H+ + UDP-N-acetylglucosamine enolpyruvate | cytosol | 1.1.1.158, 1.3.1.98 | phar:NCTC13077_00385 | -
rxn02284_c: UDP-N-acetylmuramate:NADP+ oxidoreductase | UDP-MurNAc + NAD <=> NADH + H+ + UDP-N-acetylglucosamine enolpyruvate | cytosol | 1.1.1.158, 1.3.1.98 | phar:NCTC13077_00385 | -
rxn00297_c: UDP-N-acetyl-D-glucosamine 2-epimerase | UDP-N-acetylglucosamine <=> UDP-N-acetyl-D-mannosamine | cytosol | 5.1.3.14 | phar:NCTC13077_00444 | -

Genes: phar:NCTC13077_00557, phar:NCTC13077_01541, phar:NCTC13077_01218, phar:NCTC13077_00444, phar:NCTC13077_00385